Taurine and hypotaurine metabolism in Mus musculus
Subsystem of iMiceBrain_APOE_annotated_FINAL (BaloniLab/iMiceBrain), a genome-scale metabolic model of Mus musculus. It holds 8 reactions and 6 genes.

reaction | equation | compartment | EC | gene rule | PMID
Cysteine oxidase | Oxygen + L-Cysteine → 2 Proton + 3-Sulfino-L-Alanine | cytoplasm | 1.13.11.20 | Cdo1 | -
3-Sulfino-L-alanine carboxy-lyase | 2 Proton + 3-Sulfino-L-Alanine → Carbon Dioxide + Hypotaurine | cytoplasm | 4.1.1.29 | Csad or Gad1 or Gad2 | -
Hypotaurine:NAD+ oxidoreductase Taurine and hypotaurine metabolism EC:1.8.1.3 | Water + Nicotinamide Adenine Dinucleotide + Hypotaurine ⇌ Proton + Nicotinamide Adenine Dinucleotide - Reduced + Taurine | cytoplasm | - | - | -
Taurine transport (sodium symport) (cytosol to peroxisome) | Sodium [cytoplasm] + Taurine [cytoplasm] ⇌ Taurine [peroxisome] + Sodium [peroxisome] | several | - | Slc6a6 | -
Hypotaurine oxidase | Oxygen + 2 Hypotaurine → 2 Taurine | cytoplasm | - | - | -
Cysteinesulfinic acid oxidase | 2 Proton + Oxygen + 2 3-Sulfino-L-Alanine → 2 L-Cysteic Acid | cytoplasm | - | - | -
3-Sulfoalanine carboxy-lyase | Proton + L-Cysteic Acid → Carbon Dioxide + Taurine | cytoplasm | 4.1.1.15, 4.1.1.29 | Csad or Gad1 or Gad2 | -
Cysteamine oxygenase | Oxygen + Cysteamine → Proton + Hypotaurine | cytoplasm | 1.13.11.19 | Ado | -

Genes: Cdo1, Ado, Csad, Gad1, Gad2, Slc6a6